Path2Models BMID000000141942: Chlorocyclohexane and chlorobenzene degradation
Organism: Xanthomonas campestris pv. campestris (strain 8004)
15 reactions and 8 genes.
The model assigns no subsystems; reactions are grouped by the KEGG pathway of their KEGG reaction, so a group may be only a fragment of its pathway. Arrows are two-way because the pipeline did not curate directions.

1. 4-carboxymethylenebut-2-en-4-olide lactonohydrolase, EC 3.1.1.45
   H2O + trans-dienelactone <=> H(+) + maleylacetate  (intracellular)
   Genes: XC_0539 or XC_0540 or XC_1552 or MetaCyc_GCQG_1550_MONOMER
   KEGG R06838

2. 4-Carboxymethylenebut-2-en-4-olide lactonohydrolase, EC 3.1.1.45
   H2O + 4-carboxylatomethylenebut-2-en-4-olide <=> H(+) + maleylacetate  (intracellular)
   Genes: XC_0539 or XC_0540 or XC_1552 or MetaCyc_GCQG_1550_MONOMER
   KEGG R03893

3. 4-carboxymethylenebut-2-en-4-olide lactonohydrolase, EC 3.1.1.45
   H2O + 2,5-dichloro-trans-dienelactone <=> H(+) + 2,5-dichloro-4-oxohex-2-enedioate(2-)  (intracellular)
   Genes: XC_0539 or XC_0540 or XC_1552
   KEGG R06835

4. benzene,NADH:oxygene 1,2-oxidoreductase, EC 1.14.12.3
   H(+) + NADH(2-) + benzene + dioxygen <=> cis-1,2-dihydrobenzene-1,2-diol + NAD(+)  (intracellular)
   Genes: XC_1342
   KEGG R03543

5. beta-hexachlorocyclohexane halidohydrolase, EC 3.8.1.5
   H2O + beta-hexachlorocyclohexane <=> H(+) + Cl(-) + beta-2,3,4,5,6-Pentachlorocyclohexanol  (intracellular)
   Genes: XC_0226
   KEGG R07669

6. beta-2,3,4,5,6-Pentachlorocyclohexanol halidohydrolase, EC 3.8.1.5
   H2O + beta-2,3,4,5,6-Pentachlorocyclohexanol <=> H(+) + Cl(-) + beta-2,3,5,6-Tetrachloro-1,4-cyclohexanediol  (intracellular)
   Genes: XC_0226
   KEGG R07670

7. 1,3,4,6-tetrachloro-1,4-cyclohexadiene chlorohydrolase, EC 3.8.1.5
   H2O + (3R,6R)-1,3,4,6-tetrachlorocyclohexa-1,4-diene <=> H(+) + 2,4,5-trichlorocyclohexa-2,5-dien-1-ol + Cl(-)  (intracellular)
   Genes: XC_0226 or MetaCyc_GCQG_223_MONOMER
   KEGG R05369

8. R05370, EC 3.8.1.5
   H2O + 2,4,5-trichlorocyclohexa-2,5-dien-1-ol <=> H(+) + Cl(-) + 2,5-dichloro-2,5-cyclohexadiene-1,4-diol  (intracellular)
   Genes: XC_0226 or MetaCyc_GCQG_223_MONOMER
   KEGG R05370

9. R05483
   H(+) + 1,2,4-trichlorobenzene + Cl(-) <=> (3R,6R)-1,3,4,6-tetrachlorocyclohexa-1,4-diene  (intracellular)
   KEGG R05483

10. R05484
   2 H(+) + Cl(-) + 2,5-dichlorophenol <=> 2,4,5-trichlorocyclohexa-2,5-dien-1-ol  (intracellular)
   KEGG R05484

11. Chloroacetic acid halidohydrolase, EC 3.8.1.10, 3.8.1.2, 3.8.1.3, 3.8.1.9
   H(+) + glycolate + Cl(-) <=> chloroacetate + H2O  (intracellular)
   KEGG R05287

12. R05511, EC 3.1.1.45
   H2O + cis-2-chloro-4-carboxylatomethylenebut-2-en-1,4-olide <=> H(+) + 2-chloromaleylacetate  (intracellular)
   Genes: XC_0539 or XC_0540 or XC_1552
   KEGG R05511

13. Protoanemonin lactonohydrolase, EC 3.1.1.45
   H2O + protoanemonin <=> H(+) + cis-Acetylacrylate  (intracellular)
   Genes: XC_0539 or XC_0540 or XC_1552
   KEGG R05510

14. 2,3,5-trichlorodienelactone lactonohydrolase, EC 3.1.1.45
   H2O + 2,3,5-Trichlorodienelactone <=> H(+) + 2,3,5-trichloromaleylacetic acid  (intracellular)
   Genes: XC_0539 or XC_0540 or XC_1552
   KEGG R09136

15. 2-Chloro-2,5-dihydro-5-oxofuran-2-acetate lyase (decyclizing), EC 5.5.1.7
   H(+) + 3-chloro-cis,cis-muconate(2-) <=> (2-chloro-5-oxo-2,5-dihydro-2-furyl)acetate  (intracellular)
   Genes: MetaCyc_GCQG_3904_MONOMER
   KEGG R04259